One subsystem of AGORA2 Clostridium clostridioforme 90A7, a genome-scale metabolic model of Clostridium clostridioforme 90A7, version 2.01: 17 reactions and 22 genes.

- Citrate <-> cis-Aconitate + Water in the cytosol. aconitase (half-reaction A, Citrate hydro-lyase) (EC 4.2.1.3), no gene assigned.
- cis-Aconitate + Water <-> Isocitrate in the cytosol. aconitase (half-reaction B, Isocitrate hydro-lyase) (EC 4.2.1.3), no gene assigned.
- Isocitrate + Nicotinamide adenine dinucleotide -> 2-Oxoglutarate + Carbon dioxide + Nicotinamide adenine dinucleotide - reduced in the cytosol. isocitrate dehydrogenase NAD irreversible, no gene assigned.
- Isocitrate + Nicotinamide adenine dinucleotide phosphate <-> 2-Oxoglutarate + Carbon dioxide + Nicotinamide adenine dinucleotide phosphate - reduced in the cytosol. isocitrate dehydrogenase (NADP) (EC 1.1.1.42), no gene assigned.
- Carbon dioxide + Reduced ferredoxin + Succinyl-CoA <-> 2-Oxoglutarate + Coenzyme A + Oxidized ferredoxin + proton in the cytosol. 2-oxoglutarate synthase (rev) (EC 1.2.7.3), encoded by HMPREF1082_RS04170 or HMPREF1082_RS04160 or HMPREF1082_RS04165.
- Citrate -> Acetate + Oxaloacetate in the cytosol. Citrate Lyase (EC 4.1.3.6), encoded by HMPREF1082_RS14545 or HMPREF1082_RS14540 or HMPREF1082_RS14550.
- L-malate + Nicotinamide adenine dinucleotide <-> proton + Nicotinamide adenine dinucleotide - reduced + Oxaloacetate in the cytosol. Malate Dehydrogenase (EC 1.1.1.299, 1.1.1.37), encoded by (WP_002591638.1 or WP_002590390.1) or (WP_002590390.1 or WP_002591638.1).
- ITP(3-) + Oxaloacetate -> Carbon dioxide + IDP(3-) + Phosphoenolpyruvate in the cytosol. ITP oxaloacetate carboxy lyase adding ITP phosphoenolpyruvate forming, irreversible, encoded by WP_002591520.1 or HMPREF1082_RS18565.
- ATP + Oxaloacetate <-> ADP + Carbon dioxide + Phosphoenolpyruvate in the cytosol. phosphoenolpyruvate carboxykinase (EC 4.1.1.49), encoded by HMPREF1082_RS18760.
- Citrate + Coenzyme A + proton <-> Acetyl-CoA + Water + Oxaloacetate in the cytosol. Oxaloacetate synthase, reversible (EC 2.3.3.1, 2.3.3.3, 4.1.3.7), encoded by (HMPREF1082_RS21705 or HMPREF1082_RS23595) or (HMPREF1082_RS02040 or WP_002568330.1).
- Flavin adenine dinucleotide reduced + Ubiquinone-8 <-> Flavin adenine dinucleotide oxidized + Ubiquinol-8 in the cytosol. succinate dehyrdogenase (EC 1.3.99.1), encoded by unknown gene and (HMPREF1082_RS14200 or HMPREF1082_RS24815).
- Fumarate + Menaquinol 8 -> Menaquinone 8 + Succinate in the cytosol. fumarate reductase (EC 1.3.99.1), encoded by (HMPREF1082_RS24815 or HMPREF1082_RS14200) or unknown genes and HMPREF1082_RS07435 and unknown genes or ((HMPREF1082_RS14200 or HMPREF1082_RS24815) and unknown gene).
- Flavin adenine dinucleotide oxidized + Succinate <-> Flavin adenine dinucleotide reduced + Fumarate in the cytosol. succinate dehydrogenase (EC 1.3.5.2), encoded by ((HMPREF1082_RS14200 or HMPREF1082_RS24815) and unknown genes or HMPREF1082_RS07435.
- 2-Demethylmenaquinol 8 + Fumarate -> 2-Demethylmenaquinone 8 + Succinate in the cytosol. fumarate reductase (EC 1.3.99.1), encoded by (HMPREF1082_RS14200 or HMPREF1082_RS24815) or unknown genes and HMPREF1082_RS07435) or ((HMPREF1082_RS24815 or HMPREF1082_RS14200) and unknown gene).
- Ubiquinone-8 + Succinate -> Fumarate + Ubiquinol-8 in the cytosol. succinate dehydrogenase (irreversible) (EC 1.3.5.2), encoded by (HMPREF1082_RS24815 or HMPREF1082_RS14200) or unknown genes and HMPREF1082_RS07435 and unknown genes and (HMPREF1082_RS14200 or HMPREF1082_RS24815)).
- Fumarate + Ubiquinol-8 -> Ubiquinone-8 + Succinate in the cytosol. fumarate reductase (EC 1.3.99.1), no gene assigned.
- Fumarate + Water <-> L-malate in the cytosol. Fumarase (EC 4.2.1.2), encoded by (HMPREF1082_RS27690 or HMPREF1082_RS27695) or HMPREF1082_RS06890 or WP_002592494.1.

Subsystem: Citric acid cycle